888746.3 (emmamglass/ProbioticsAndWomensHealth): Fructose and mannose metabolism
Organism: Streptococcus peroris ATCC 700780
8 reactions and 18 genes.
The model file names no subsystems; reactions are grouped by the subsystem or pathway that their identifiers have in BiGG, VMH, KEGG or MetaCyc, so a group may be only a fragment of its pathway.
Identifiers like dat:HRM2_08670 are KEGG genes, often of other species, which seem to stand in for this genome's matching genes.

1. Protein-N(pai)-phosphohistidine:sugar N(pai)-phosphotransferase (rxn06224_c), EC 2.7.1.69
   D-Mannitol + Protein N-pros-phosphohistidine <-> Protein histidine + 1-O-phosphonato-D-mannitol  (cytosol)
   Genes: dat:HRM2_08670

2. Protein-N(pai)-phosphohistidine:sugar N(pai)-phosphotransferase (rxn15351_c), EC 2.7.1.69
   beta-D-Mannose + Protein N-pros-phosphohistidine <-> D-mannose-6-phosphate + Protein histidine  (cytosol)
   Genes: snv:SPNINV200_00620 or scp:HMPREF0833_11681 or spn:SP_0063 or stv:V470_01000 or stv:V470_01010 or slq:M495_21515 or strn:SNAG_0288 or smb:smi_0081 or ssb:SSUBM407_0391 or lpq:AF91_15385

3. D-mannose-6-phosphate aldose-ketose-isomerase (rxn32684_c), EC 5.3.1.8
   D-mannose-6-phosphate <-> 6-O-phosphonato-beta-D-fructofuranose  (cytosol)
   Genes: stv:V470_06745

4. ATP:D-fructose 6-phosphotransferase (rxn32658_c), EC 2.7.1.1, 2.7.1.4
   ATP + D-Fructose <-> ADP + H+ + 6-O-phosphonato-beta-D-fructofuranose  (cytosol)
   Genes: stv:V470_07495

5. Protein-N(pai)-phosphohistidine:sugar N(pai)-phosphotransferase (rxn06348_c), EC 2.7.1.69
   D-Fructose + Protein N-pros-phosphohistidine <-> D-fructose-1-phosphate + Protein histidine  (cytosol)
   Genes: ssa:SSA_0222 or sor:SOR_1309

6. Fructose-1-Phosphate Kinase (rxn30019_c), EC 2.7.1.56
   D-fructose-1-phosphate + ATP <-> ADP + H+ + D-fructose-1,6-bisphosphate  (cytosol)
   Genes: sor:SOR_1310

7. D-Fructose 1-phosphate D-glyceraldehyde-3-phosphate-lyase (rxn38459_c), EC 4.1.2.13
   D-fructose-1-phosphate <-> D-Glyceraldehyde + Glycerone-phosphate  (cytosol)
   Genes: sgo:SGO_1745

8. Mannose-1-Phosphate Guanylyltransferase (rxn33633_c), EC 2.7.7.13
   D-Mannose1-phosphate + GTP -> GDP-mannose + PPi  (cytosol)
   Genes: ful:C4N20_04100